One subsystem of EMBL GEMs Oribacterium sinus F0268, a genome-scale metabolic model of Oribacterium sinus F0268: 79 reactions and 10 genes.
The model file names no subsystems; reactions are grouped by the subsystem or pathway that their identifiers have in BiGG, VMH, KEGG or MetaCyc, so a group may be only a fragment of its pathway.

1. 2-acyl-glycerophospho-ethanolamine acyltransferase (n-C14:1)
   2-Acyl-sn-glycero-3-phosphoethanolamine (n-C14:1) + ATP + Tetradecenoate (n-C14:1) -> AMP + Phosphatidylethanolamine (ditetradec-7-enoyl, n-C14:1) + Diphosphate  (cytosol)

2. 2-acyl-glycerophospho-glycerol acyltransferase (n-C16:0)
   2-Acyl-sn-glycero-3-phosphoglycerol (n-C16:0) + ATP + Hexadecanoate (n-C16:0) -> AMP + Phosphatidylglycerol (dihexadecanoyl, n-C16:0) + Diphosphate  (cytosol)

3. Diacylglycerol kinase (n-C14:1)
   1,2-Diacyl-sn-glycerol (ditetradec-7-enoyl, n-C14:1) + ATP -> ADP + H+ + 1,2-ditetradec-7-enoyl-sn-glycerol 3-phosphate  (cytosol)
   Genes: WP_007157214.1

4. Diacylglycerol kinase (n-C16:0), EC 2.7.1.107
   1,2-Diacyl-sn-glycerol (dihexadecanoyl, n-C16:0) + ATP -> ADP + H+ + 1,2-dihexadecanoyl-sn-glycerol 3-phosphate  (cytosol)
   Genes: WP_007157214.1

5. CDP-diacylglycerol synthetase (n-C16:0), EC 2.7.7.41
   CTP + H+ + 1,2-dihexadecanoyl-sn-glycerol 3-phosphate -> CDP-1,2-dihexadecanoylglycerol + Diphosphate  (cytosol)
   Genes: WP_007155795.1 or WP_007156172.1

6. Phosphatidylglycerol synthase (n-C16:0), EC 2.7.8.5
   CDP-1,2-dihexadecanoylglycerol + Glycerol 3-phosphate -> CMP + H+ + Phosphatidylglycerophosphate (dihexadecanoyl, n-C16:0)  (cytosol)
   Genes: WP_007156418.1

7. Phosphatidylserine syntase (n-C16:0), EC 2.7.8.8
   CDP-1,2-dihexadecanoylglycerol + L-Serine -> CMP + H+ + Phosphatidylserine (dihexadecanoyl, n-C16:0)  (cytosol)
   Genes: WP_007157212.1

8. Phosphatidylserine decarboxylase (n-C16:0), EC 4.1.1.65
   H+ + Phosphatidylserine (dihexadecanoyl, n-C16:0) -> CO2 + Phosphatidylethanolamine (dihexadecanoyl, n-C16:0)  (cytosol)
   Genes: WP_007157211.1

9. Diacylglycerol kinase (n-C16:1)
   1,2-Diacyl-sn-glycerol (dihexadec-9-enoyl, n-C16:1) + ATP -> ADP + H+ + 1,2-dihexadec-9-enoyl-sn-glycerol 3-phosphate  (cytosol)
   Genes: WP_007157214.1

10. CDP-diacylglycerol synthetase (n-C16:1), EC 2.7.7.41
   CTP + H+ + 1,2-dihexadec-9-enoyl-sn-glycerol 3-phosphate -> CDP-1,2-dihexadec-9-enoylglycerol + Diphosphate  (cytosol)
   Genes: WP_007155795.1 or WP_007156172.1

11. Phosphatidylglycerol synthase (n-C16:1), EC 2.7.8.5
   CDP-1,2-dihexadec-9-enoylglycerol + Glycerol 3-phosphate -> CMP + H+ + Phosphatidylglycerophosphate (dihexadec-9-enoyl, n-C16:1)  (cytosol)
   Genes: WP_007156418.1

12. Phosphatidylglycerol phosphate phosphatase (n-C16:1), EC 3.1.3.27
   H2O + Phosphatidylglycerophosphate (dihexadec-9-enoyl, n-C16:1) -> Phosphatidylglycerol (dihexadec-9-enoyl, n-C16:1) + Phosphate  (cytosol)

13. Phosphatidylserine syntase (n-C16:1), EC 2.7.8.8
   CDP-1,2-dihexadec-9-enoylglycerol + L-Serine -> CMP + H+ + Phosphatidylserine (dihexadec-9-enoyl, n-C16:1)  (cytosol)
   Genes: WP_007157212.1

14. Phosphatidylserine decarboxylase (n-C16:1), EC 4.1.1.65
   H+ + Phosphatidylserine (dihexadec-9-enoyl, n-C16:1) -> CO2 + Phosphatidylethanolamine (dihexadec-9enoyl, n-C16:1)  (cytosol)
   Genes: WP_007157211.1

15. Diacylglycerol kinase (n-C18:0)
   1,2-Diacyl-sn-glycerol (dioctadecanoyl, n-C18:0) + ATP -> ADP + H+ + 1,2-dioctadecanoyl-sn-glycerol 3-phosphate  (cytosol)
   Genes: WP_007157214.1

16. CDP-diacylglycerol synthetase (n-C18:0), EC 2.7.7.41
   CTP + H+ + 1,2-dioctadecanoyl-sn-glycerol 3-phosphate -> CDP-1,2-dioctadecanoylglycerol + Diphosphate  (cytosol)
   Genes: WP_007155795.1 or WP_007156172.1

17. Phosphatidylglycerol synthase (n-C18:0), EC 2.7.8.5
   CDP-1,2-dioctadecanoylglycerol + Glycerol 3-phosphate -> CMP + H+ + Phosphatidylglycerophosphate (dioctadecanoyl, n-C18:0)  (cytosol)
   Genes: WP_007156418.1

18. Phosphatidylglycerol phosphate phosphatase (n-C18:0), EC 3.1.3.27
   H2O + Phosphatidylglycerophosphate (dioctadecanoyl, n-C18:0) -> Phosphatidylglycerol (dioctadecanoyl, n-C18:0) + Phosphate  (cytosol)

19. Phosphatidylserine syntase (n-C18:0), EC 2.7.8.8
   CDP-1,2-dioctadecanoylglycerol + L-Serine -> CMP + H+ + Phosphatidylserine (dioctadecanoyl, n-C18:0)  (cytosol)
   Genes: WP_007157212.1

20. Phosphatidylserine decarboxylase (n-C18:0), EC 4.1.1.65
   H+ + Phosphatidylserine (dioctadecanoyl, n-C18:0) -> CO2 + Phosphatidylethanolamine (dioctadecanoyl, n-C18:0)  (cytosol)
   Genes: WP_007157211.1

21. Glycerophosphodiester phosphodiesterase (Glycerophosphoinositol), EC 3.1.4.44
   Sn-Glycero-3-phospho-1-inositol + H2O -> Glycerol 3-phosphate + H+ + Myo-Inositol  (cytosol)
   Genes: WP_007157466.1

22. Glycerol-3-phosphate acyltransferase (C12:0), EC 2.3.1.15
   Dodecanoyl-ACP (n-C12:0ACP) + Glycerol 3-phosphate -> 1-dodecanoyl-sn-glycerol 3-phosphate + Acyl carrier protein  (cytosol)
   Genes: WP_007156154.1

23. 1-tetradecanoyl-sn-glycerol 3-phosphate O-acyltransferase (n-C12:0), EC 2.3.1.51
   1-dodecanoyl-sn-glycerol 3-phosphate + Dodecanoyl-ACP (n-C12:0ACP) -> Acyl carrier protein + 1,2-didodecanoyl-sn-glycerol 3-phosphate  (cytosol)
   Genes: WP_040648829.1

24. CDP-diacylglycerol synthetase (n-C12:0), EC 2.7.7.41
   CTP + H+ + 1,2-didodecanoyl-sn-glycerol 3-phosphate -> CDP-1,2-didodecanoylglycerol + Diphosphate  (cytosol)
   Genes: WP_007155795.1 or WP_007156172.1

25. Phosphatidylglycerol synthase (n-C12:0), EC 2.7.8.5
   CDP-1,2-didodecanoylglycerol + Glycerol 3-phosphate -> CMP + H+ + Phosphatidylglycerophosphate (didodecanoyl, n-C12:0)  (cytosol)
   Genes: WP_007156418.1

26. Phosphatidylserine syntase (n-C12:0), EC 2.7.8.8
   CDP-1,2-didodecanoylglycerol + L-Serine -> CMP + H+ + Phosphatidylserine (didodecanoyl, n-C12:0)  (cytosol)
   Genes: WP_007157212.1

27. Phosphatidylserine decarboxylase (n-C12:0), EC 4.1.1.65
   H+ + Phosphatidylserine (didodecanoyl, n-C12:0) -> CO2 + Phosphatidylethanolamine (didodecanoyl, n-C12:0)  (cytosol)
   Genes: WP_007157211.1

28. Glycerol-3-phosphate acyltransferase (C14:0), EC 2.3.1.15
   Glycerol 3-phosphate + Myristoyl-ACP (n-C14:0ACP) -> 1-tetradecanoyl-sn-glycerol 3-phosphate + Acyl carrier protein  (cytosol)
   Genes: WP_007156154.1

29. 1-tetradecanoyl-sn-glycerol 3-phosphate O-acyltransferase (n-C14:0), EC 2.3.1.51
   1-tetradecanoyl-sn-glycerol 3-phosphate + Myristoyl-ACP (n-C14:0ACP) -> Acyl carrier protein + 1,2-ditetradecanoyl-sn-glycerol 3-phosphate  (cytosol)
   Genes: WP_040648829.1

30. CDP-diacylglycerol synthetase (n-C14:0), EC 2.7.7.41
   CTP + H+ + 1,2-ditetradecanoyl-sn-glycerol 3-phosphate -> CDP-1,2-ditetradecanoylglycerol + Diphosphate  (cytosol)
   Genes: WP_007155795.1 or WP_007156172.1

31. Phosphatidylserine syntase (n-C14:0)
   CDP-1,2-ditetradecanoylglycerol + L-Serine -> CMP + H+ + Phosphatidylserine (ditetradecanoyl, n-C14:0)  (cytosol)
   Genes: WP_007157212.1

32. Phosphatidylserine decarboxylase (n-C14:0)
   H+ + Phosphatidylserine (ditetradecanoyl, n-C14:0) -> CO2 + Phosphatidylethanolamine (ditetradecanoyl, n-C14:0)  (cytosol)
   Genes: WP_007157211.1

33. Glycerol-3-phosphate acyltransferase (C16:0), EC 2.3.1.15
   Glycerol 3-phosphate + Palmitoyl-ACP (n-C16:0ACP) -> 1-hexadecanoyl-sn-glycerol 3-phosphate + Acyl carrier protein  (cytosol)
   Genes: WP_007156154.1

34. 1-hexadecanoyl-sn-glycerol 3-phosphate O-acyltransferase (n-C16:0), EC 2.3.1.51
   1-hexadecanoyl-sn-glycerol 3-phosphate + Palmitoyl-ACP (n-C16:0ACP) -> Acyl carrier protein + 1,2-dihexadecanoyl-sn-glycerol 3-phosphate  (cytosol)
   Genes: WP_040648829.1

35. Glycerol-3-phosphate acyltransferase (C16:1), EC 2.3.1.15
   Glycerol 3-phosphate + Cis-hexadec-9-enoyl-[acyl-carrier protein] (n-C16:1) -> 1-hexadec-9-enoyl-sn-glycerol 3-phosphate + Acyl carrier protein  (cytosol)
   Genes: WP_007156154.1

36. 1-hexadec-7-enoyl-sn-glycerol 3-phosphate O-acyltransferase (n-C16:1), EC 2.3.1.51
   1-hexadec-9-enoyl-sn-glycerol 3-phosphate + Cis-hexadec-9-enoyl-[acyl-carrier protein] (n-C16:1) -> Acyl carrier protein + 1,2-dihexadec-9-enoyl-sn-glycerol 3-phosphate  (cytosol)
   Genes: WP_040648829.1

37. Glycerol-3-phosphate acyltransferase (C18:0), EC 2.3.1.15
   Glycerol 3-phosphate + Octadecanoyl-ACP (n-C18:0ACP) -> 1-octadecanoyl-sn-glycerol 3-phosphate + Acyl carrier protein  (cytosol)
   Genes: WP_007156154.1

38. 1-octadecanoyl-sn-glycerol 3-phosphate O-acyltransferase (n-C18:0), EC 2.3.1.51
   1-octadecanoyl-sn-glycerol 3-phosphate + Octadecanoyl-ACP (n-C18:0ACP) -> Acyl carrier protein + 1,2-dioctadecanoyl-sn-glycerol 3-phosphate  (cytosol)
   Genes: WP_040648829.1

39. Glycerol-3-phosphate acyltransferase (C18:1), EC 2.3.1.15
   Glycerol 3-phosphate + Cis-octadec-11-enoyl-[acyl-carrier protein] (n-C18:1) -> 1-octadec-11-enoyl-sn-glycerol 3-phosphate + Acyl carrier protein  (cytosol)
   Genes: WP_007156154.1

40. 1-octadec-7-enoyl-sn-glycerol 3-phosphate O-acyltransferase (n-C18:1), EC 2.3.1.51
   1-octadec-11-enoyl-sn-glycerol 3-phosphate + Cis-octadec-11-enoyl-[acyl-carrier protein] (n-C18:1) -> Acyl carrier protein + 1,2-dioctadec-11-enoyl-sn-glycerol 3-phosphate  (cytosol)
   Genes: WP_040648829.1

41. CDP-diacylglycerol synthetase (n-C18:1), EC 2.7.7.41
   CTP + H+ + 1,2-dioctadec-11-enoyl-sn-glycerol 3-phosphate -> CDP-1,2-dioctadec-11-enoylglycerol + Diphosphate  (cytosol)
   Genes: WP_007155795.1 or WP_007156172.1

42. Phosphatidylserine syntase (n-C18:1), EC 2.7.8.8
   CDP-1,2-dioctadec-11-enoylglycerol + L-Serine -> CMP + H+ + Phosphatidylserine (dioctadec-11-enoyl, n-C18:1)  (cytosol)
   Genes: WP_007157212.1

43. Phosphatidylserine decarboxylase (n-C18:1), EC 4.1.1.65
   H+ + Phosphatidylserine (dioctadec-11-enoyl, n-C18:1) -> CO2 + Phosphatidylethanolamine (dioctadec-11-enoyl, n-C18:1)  (cytosol)
   Genes: WP_007157211.1

44. Glycerol-3-phosphate dehydrogenase (NAD), EC 1.1.1.94
   Glycerol 3-phosphate + Nicotinamide adenine dinucleotide <-> Dihydroxyacetone phosphate + H+ + Nicotinamide adenine dinucleotide - reduced  (cytosol)
   Genes: WP_007156080.1

45. Lysophospholipase L2 (2-acylglycerophosphoethanolamine, n-C12:0)
   2-Acyl-sn-glycero-3-phosphoethanolamine (n-C12:0) + H2O -> Dodecanoate (n-C12:0) + Sn-Glycero-3-phosphoethanolamine + H+  (cytosol)

46. 2-acyl-glycerophospho-glycerol acyltransferase (n-C12:0)
   2-Acyl-sn-glycero-3-phosphoglycerol (n-C12:0) + ATP + Dodecanoate (n-C12:0) -> AMP + Phosphatidylglycerol (didodecanoyl, n-C12:0) + Diphosphate  (cytosol)

47. Glycerophosphodiester phosphodiesterase (Glycerophosphoethanolamine), EC 3.1.4.46
   Sn-Glycero-3-phosphoethanolamine + H2O -> Ethanolamine + Glycerol 3-phosphate + H+  (cytosol)
   Genes: WP_007157466.1

48. Lysophospholipase L2 (2-acylglycerophosphoethanolamine, n-C14:0)
   2-Acyl-sn-glycero-3-phosphoethanolamine (n-C14:0) + H2O -> Sn-Glycero-3-phosphoethanolamine + H+ + Tetradecanoate (n-C14:0)  (cytosol)

49. Lysophospholipase L2 (2-acylglycerophosphoethanolamine, n-C18:0), EC 3.1.1.5
   2-Acyl-sn-glycero-3-phosphoethanolamine (n-C18:0) + H2O -> Sn-Glycero-3-phosphoethanolamine + H+ + Octadecanoate (n-C18:0)  (cytosol)

50. Lysophospholipase L2 (2-acylglycerophosphoethanolamine, n-C18:1)
   2-Acyl-sn-glycero-3-phosphoethanolamine (n-C18:1) + H2O -> Sn-Glycero-3-phosphoethanolamine + H+ + Octadecenoate (n-C18:1)  (cytosol)

51. Lysophospholipase L2 (2-acylglycerophosphoglycerol, n-C12:0)
   2-Acyl-sn-glycero-3-phosphoglycerol (n-C12:0) + H2O -> Dodecanoate (n-C12:0) + Glycerophosphoglycerol + H+  (cytosol)

52. Glycerophosphodiester phosphodiesterase (Glycerophosphoglycerol), EC 3.1.4.46
   Glycerophosphoglycerol + H2O -> Glycerol + Glycerol 3-phosphate + H+  (cytosol)
   Genes: WP_007157466.1

53. Phosphatidate phosphatase (periplasmic, n-C14:1)
   H2O + 1,2-ditetradec-7-enoyl-sn-glycerol 3-phosphate -> 1,2-Diacyl-sn-glycerol (ditetradec-7-enoyl, n-C14:1) + Phosphate  (periplasm)

54. Phosphatidylglycerol phosphate phosphatase (periplasm, n-C14:0), EC 3.1.3.27
   H2O + Phosphatidylglycerophosphate (didodecanoyl, n-C12:0) -> Phosphatidylglycerol (didodecanoyl, n-C12:0) + Phosphate  (periplasm)

55. Phospholipase A1 (phosphatidylglycerol, n-C12:0) (periplasm)
   H2O + Phosphatidylglycerol (didodecanoyl, n-C12:0) -> 2-Acyl-sn-glycero-3-phosphoglycerol (n-C12:0) + Dodecanoate (n-C12:0) + H+  (periplasm)

56. Phosphatidylglycerol phosphate phosphatase (periplasm, n-C16:0), EC 3.1.3.27
   H2O + Phosphatidylglycerophosphate (dihexadecanoyl, n-C16:0) -> Phosphatidylglycerol (dihexadecanoyl, n-C16:0) + Phosphate  (periplasm)

57. Cardiolipin synthase (periplasmic, n-C16:0)
   2 Phosphatidylglycerol (dihexadecanoyl, n-C16:0) <-> Cardiolipin (tetrahexadecanoyl, n-C16:0) + Glycerol  (periplasm)

58. Cardiolipin hydrolase (periplasm, n-C16:0)
   Cardiolipin (tetrahexadecanoyl, n-C16:0) + H2O -> H+ + 1,2-dihexadecanoyl-sn-glycerol 3-phosphate + Phosphatidylglycerol (dihexadecanoyl, n-C16:0)  (periplasm)

59. Phosphatidate phosphatase (periplasmic, n-C16:0), EC 3.1.3.4
   H2O + 1,2-dihexadecanoyl-sn-glycerol 3-phosphate -> 1,2-Diacyl-sn-glycerol (dihexadecanoyl, n-C16:0) + Phosphate  (periplasm)

60. Phospholipase A1 (phosphatidylglycerol, n-C16:0) (periplasm)
   H2O + Phosphatidylglycerol (dihexadecanoyl, n-C16:0) -> 2-Acyl-sn-glycero-3-phosphoglycerol (n-C16:0) + H+ + Hexadecanoate (n-C16:0)  (periplasm)

61. Cardiolipin synthase (periplasmic, n-C16:1)
   2 Phosphatidylglycerol (dihexadec-9-enoyl, n-C16:1) <-> Cardiolipin (tetrahexadec-9-enoyl, n-C16:1) + Glycerol  (periplasm)

62. Cardiolipin hydrolase (periplasm, n-C16:1)
   Cardiolipin (tetrahexadec-9-enoyl, n-C16:1) + H2O -> H+ + 1,2-dihexadec-9-enoyl-sn-glycerol 3-phosphate + Phosphatidylglycerol (dihexadec-9-enoyl, n-C16:1)  (periplasm)

63. Phosphatidate phosphatase (periplasmic, n-C16:1)
   H2O + 1,2-dihexadec-9-enoyl-sn-glycerol 3-phosphate -> 1,2-Diacyl-sn-glycerol (dihexadec-9-enoyl, n-C16:1) + Phosphate  (periplasm)

64. Phospholipase A2 (phosphatidylglycerol, n-C16:1) (periplasm)
   H2O + Phosphatidylglycerol (dihexadec-9-enoyl, n-C16:1) -> 1-Acyl-sn-glycero-3-phosphoglycerol (n-C16:1) + H+ + Hexadecenoate (n-C16:1)  (periplasm)

65. Lysophospholipase L1 (2-acylglycerophosphoglycerol, n-C16:1) (periplasm)
   1-Acyl-sn-glycero-3-phosphoglycerol (n-C16:1) + H2O -> Glycerophosphoglycerol + H+ + Hexadecenoate (n-C16:1)  (periplasm)

66. Cardiolipin synthase (periplasmic, n-C18:0)
   2 Phosphatidylglycerol (dioctadecanoyl, n-C18:0) <-> Cardiolipin (tetraoctadecanoyl, n-C18:0) + Glycerol  (periplasm)

67. Cardiolipin hydrolase (periplasm, n-C18:0)
   Cardiolipin (tetraoctadecanoyl, n-C18:0) + H2O -> H+ + 1,2-dioctadecanoyl-sn-glycerol 3-phosphate + Phosphatidylglycerol (dioctadecanoyl, n-C18:0)  (periplasm)

68. Phosphatidate phosphatase (periplasmic, n-C18:0)
   H2O + 1,2-dioctadecanoyl-sn-glycerol 3-phosphate -> 1,2-Diacyl-sn-glycerol (dioctadecanoyl, n-C18:0) + Phosphate  (periplasm)

69. Phosphatidylglycerol phosphate phosphatase (periplasm, n-C16:1), EC 3.1.3.27
   H2O + Phosphatidylglycerophosphate (dihexadec-9-enoyl, n-C16:1) -> Phosphatidylglycerol (dihexadec-9-enoyl, n-C16:1) + Phosphate  (periplasm)

70. Phosphatidylglycerol phosphate phosphatase (periplasm, n-C18:0), EC 3.1.3.27
   H2O + Phosphatidylglycerophosphate (dioctadecanoyl, n-C18:0) -> Phosphatidylglycerol (dioctadecanoyl, n-C18:0) + Phosphate  (periplasm)

71. Phospholipase A1 (phosphatidylethanolamine, n-C12:0) (periplasm)
   H2O + Phosphatidylethanolamine (didodecanoyl, n-C12:0) -> 2-Acyl-sn-glycero-3-phosphoethanolamine (n-C12:0) + Dodecanoate (n-C12:0) + H+  (periplasm)

72. Phospholipase A1 (phosphatidylethanolamine, n-C14:0) (periplasm)
   H2O + Phosphatidylethanolamine (ditetradecanoyl, n-C14:0) -> 2-Acyl-sn-glycero-3-phosphoethanolamine (n-C14:0) + H+ + Tetradecanoate (n-C14:0)  (periplasm)

73. Phospholipase A1 (phosphatidylethanolamine, n-C14:1) (periplasm)
   H2O + Phosphatidylethanolamine (ditetradec-7-enoyl, n-C14:1) -> 2-Acyl-sn-glycero-3-phosphoethanolamine (n-C14:1) + H+ + Tetradecenoate (n-C14:1)  (periplasm)

74. Phospholipase A1 (phosphatidylethanolamine, n-C18:0) (periplasm), EC 3.1.1.32
   H2O + Phosphatidylethanolamine (dioctadecanoyl, n-C18:0) -> 2-Acyl-sn-glycero-3-phosphoethanolamine (n-C18:0) + H+ + Octadecanoate (n-C18:0)  (periplasm)

75. Phospholipase A1 (phosphatidylethanolamine, n-C18:1) (periplasm)
   H2O + Phosphatidylethanolamine (dioctadec-11-enoyl, n-C18:1) -> 2-Acyl-sn-glycero-3-phosphoethanolamine (n-C18:1) + H+ + Octadecenoate (n-C18:1)  (periplasm)

76. Phospholipase A2 (phosphatidylethanolamine, n-C16:0) (periplasm)
   H2O + Phosphatidylethanolamine (dihexadecanoyl, n-C16:0) -> 1-Acyl-sn-glycero-3-phosphoethanolamine (n-C16:0) + H+ + Hexadecanoate (n-C16:0)  (periplasm)

77. Lysophospholipase L1 (2-acylglycerophosphoethanolamine, n-C16:0) (periplasm)
   1-Acyl-sn-glycero-3-phosphoethanolamine (n-C16:0) + H2O -> Sn-Glycero-3-phosphoethanolamine + H+ + Hexadecanoate (n-C16:0)  (periplasm)

78. Phospholipase A2 (phosphatidylethanolamine, n-C16:1) (periplasm)
   H2O + Phosphatidylethanolamine (dihexadec-9enoyl, n-C16:1) -> 1-Acyl-sn-glycero-3-phosphoethanolamine (n-C16:1) + H+ + Hexadecenoate (n-C16:1)  (periplasm)

79. Lysophospholipase L1 (2-acylglycerophosphoethanolamine, n-C16:1) (periplasm)
   1-Acyl-sn-glycero-3-phosphoethanolamine (n-C16:1) + H2O -> Sn-Glycero-3-phosphoethanolamine + H+ + Hexadecenoate (n-C16:1)  (periplasm)

Subsystem: Glycerophospholipid metabolism